AGORA2 Lactobacillus paracasei subsp paracasei Lpp120: Inositol phosphate metabolism
Organism: Lactobacillus paracasei subsp paracasei Lpp120
4 reactions and 3 genes.
Reactions are grouped by the subsystem they have in other AGORA2 strains.

reaction | equation | compartment | EC | gene rule | PMID
ATP:1D-Myo-Inositol-1, 3, 4, 6-Tetrakisphosphate 5-Phosphotransferase | ATP + myo-inositol 1,3,4,6-tetrakisphosphate(8-) → ADP + H+ + myo-inositol 1,3,4,5,6-pentakisphosphate(10-) | cytoplasm | 2.7.1.140 | LPP120_RS11715 or WP_003592488.1 | -
Myo-Inositol 1-Phosphatase | H2O + 1D-myo-inositol 1-phosphate(2-) → myo-inositol + phosphate | cytoplasm | 3.1.3.25 | LPP120_RS03105 | -
Myo-Inositol 3-Phosphatase | H2O + 1D-myo-inositol 3-phosphate(2-) → myo-inositol + phosphate | cytoplasm | 3.1.3.25 | LPP120_RS03105 | -
Myo-Inositol 4-Phosphatase | H2O + 1D-myo-inositol 4-phosphate(2-) → myo-inositol + phosphate | cytoplasm | 3.1.3.25 | LPP120_RS03105 | -